One subsystem of Path2Models BMID000000142607, a genome-scale metabolic model of Bifidobacterium breve (strain NCIMB 8807 / UCC2003): 8 reactions and 9 genes.
The model assigns no subsystems; reactions are grouped by the KEGG pathway of their KEGG reaction, so a group may be only a fragment of its pathway. Arrows are two-way because the pipeline did not curate directions.

1. R07763, EC 1.1.1.100
   H(+) + 3-Oxostearoyl-[acp] + NADPH ⇌ 3-Hydroxyoctadecanoyl-[acp] + NADP(+)  (intracellular)
   Genes: Bbr_0129 or Bbr_1291 or Bbr_1743 or Bbr_1719
   KEGG R07763

2. R07764, EC 4.2.1.134
   H2O + (2E)-Octadecenoyl-[acp] ⇌ 3-Hydroxyoctadecanoyl-[acp]  (intracellular)
   Genes: Bbr_1719
   KEGG R07764

3. R07759, EC 1.1.1.-, 1.1.1.211, 1.1.1.330
   H(+) + 3-oxooctadecanoyl-CoA(4-) + NADPH ⇌ 3-hydroxyoctadecanoyl-CoA(4-) + NADP(+)  (intracellular)
   Genes: Bbr_0129 or Bbr_1291 or Bbr_1743
   KEGG R07759

4. R07762, EC 2.3.1.179, 2.3.1.199, 2.3.1.41
   CO(2) + 3-Oxostearoyl-[acp] + holo-[acyl-carrier protein] ⇌ carboxyacetyl-[acyl-carrier protein] + palmitoyl-[acyl-carrier protein]  (intracellular)
   Genes: Bbr_1719
   KEGG R07762

5. R07765, EC 1.3.1.93
   H(+) + NADH(2-) + (2E)-Octadecenoyl-[acp] ⇌ Octadecanoyl-[acyl-carrier protein] + NAD(+)  (intracellular)
   Genes: Bbr_1719
   KEGG R07765

6. Stearoyl-CoA hydrolase, EC 3.1.2.2, 3.1.2.20
   H2O + stearoyl-CoA(4-) ⇌ H(+) + CoA + stearate  (intracellular)
   Genes: Bbr_1491
   KEGG R08174

7. Oleoyl-CoA hydrolase, EC 3.1.2.-, 3.1.2.2, 3.1.2.20
   H2O + oleoyl-CoA(4-) ⇌ H(+) + CoA + oleate  (intracellular)
   Genes: Bbr_1491
   KEGG R08176

8. Palmitoyl-CoA hydrolase, EC 3.1.2.2, 3.1.2.22
   H2O + palmitoyl-CoA ⇌ H(+) + palmitate + CoA  (intracellular)
   Genes: Bbr_1491 or Bbr_0413 or Bbr_0921 or Bbr_1107 or Bbr_1451
   KEGG R01274

Genes: Bbr_0129, Bbr_1291, Bbr_1743, Bbr_1719, Bbr_1491, Bbr_0413, Bbr_0921, Bbr_1107, Bbr_1451

Subsystem: Biosynthesis of unsaturated fatty acids